Carbohydrates and related molecules in an organism or community that the file does not name
Subsystem of P_distasonis (behzadk/ParaGEM), a genome-scale metabolic model of an organism or community that the file does not name. It holds 3 reactions and 3 genes.
The model file names no subsystems; reactions are grouped by the subsystem or pathway that their identifiers have in BiGG, VMH, KEGG or MetaCyc, so a group may be only a fragment of its pathway.

1. Alpha N arabinofuranosidase
   3 H2O + Alpha L Arabinan => 3 L-Arabinose  (extracellular space)
   Genes: ABR43319_1 or ABR43673_1

2. Methyl cis aconitase
   2-Methylcitrate <=> Methylisocitrate  (cytosol)

3. Maltodextrin glucosidase  dextrin
   2 H2O + Dextrin => 2 D-Glucose  (cytosol)
   Genes: ABR42698_1